bacterial bioluminescence in Diaphorobacter nitroreducens
Subsystem of Diaphorobacter-nitroreducens (paromita98/RECONSTRUCTION-OF-GENOME-SCALE-METABOLIC-MODEL), a genome-scale metabolic model of Diaphorobacter nitroreducens. It holds 22 reactions and 4 genes.

1. Palmitoyl-CoA hydrolase, EC 3.1.2.2
   H2O + Palmitoyl-CoA -> H+ + CoA + Palmitate  (cytosol)
   KEGG R01274; MetaNetX MNXR99131

2. FMNH2:NAD+ oxidoreductase, EC 1.5.1.39
   2 H+ + NADH + FMN -> NAD + FMNH2  (cytosol)
   KEGG R05705; MetaNetX MNXR99607

3. FMNH2:NADP+ oxidoreductase, EC 1.5.1.39
   2 H+ + NADPH + FMN -> NADP + FMNH2  (cytosol)
   KEGG R05706; MetaNetX MNXR99597

4. Dodecanoyl-[acyl-carrier-protein] hydrolase, EC 3.1.2.21
   H2O + Dodecanoyl-ACP -> H+ + ACP + ddca  (cytosol)
   Genes: NZ_CP016278_1_1625384_1623642 or NZ_CP016278_1_1688778_1690583 or NZ_CP016278_1_2141521_2139230 or NZ_CP016278_1_3204459_3202159
   KEGG R04014; MetaNetX MNXR108591

5. fatty-acyl-ACP hydrolase, EC 3.1.2.14
   H2O + Decanoyl-ACP -> H+ + ACP + Decanoate  (cytosol)
   KEGG R08158; MetaNetX MNXR111735

6. fatty-acyl-ACP hydrolase, EC 3.1.2.14
   H2O + Myristoyl-ACP -> H+ + ACP + Myristic acid  (cytosol)
   KEGG R08159; MetaNetX MNXR111736

7. fatty-acyl-ACP hydrolase, EC 3.1.2.14
   H2O + Octanoyl-ACP -> H+ + ACP + octanoate  (cytosol)
   KEGG R08157; MetaNetX MNXR111734

8. decanoyl-CoA hydrolase, EC 3.1.2.2
   H2O + Decanoyl-CoA -> H+ + CoA + Decanoate  (cytosol)
   MetaNetX MNXR122908

9. lauroyl-CoA hydrolase, EC 3.1.2.2
   H2O + Lauroyl-CoA -> H+ + CoA + ddca  (cytosol)
   MetaNetX MNXR122907

10. myristoyl-CoA hydrolase, EC 3.1.2.2
   H2O + Myristoyl-CoA -> H+ + CoA + Myristic acid  (cytosol)
   MetaNetX MNXR122906

11. Stearoyl-CoA hydrolase, EC 3.1.2.2
   H2O + strcoa -> H+ + CoA + ocdca  (cytosol)
   KEGG R08174; MetaNetX MNXR99133

12. fatty-acyl-ACP hydrolase, EC 3.1.2.14
   H2O + Octadecanoyl-ACP -> H+ + ACP + ocdca  (cytosol)

13. Icosanoyl-CoA hydrolase, EC 3.1.2.2
   H2O + Icosanoyl-CoA -> 2 H+ + CoA + Arachidic acid  (cytosol)
   KEGG R08175; MetaNetX MNXR111749

14. Oleoyl-CoA hydrolase, EC 3.1.2.2
   H2O + Oleoyl-CoA -> H+ + CoA + Oleate  (cytosol)
   KEGG R08176; MetaNetX MNXR111750

15. Linoleoyl-CoA hydrolase, EC 3.1.2.2
   H2O + Linoleoyl-CoA -> 2 H+ + CoA + Linoleate  (cytosol)
   KEGG R08177; MetaNetX MNXR99136

16. rxn11713, EC 3.1.2.2
   H2O + alpha-Linolenoyl-CoA -> 2 H+ + CoA + Linolenate  (cytosol)
   KEGG R08178; MetaNetX MNXR99138

17. rxn11714, EC 3.1.2.2
   H2O + (5Z,8Z,11Z,14Z,17Z)-Icosapentaenoyl-CoA -> 2 H+ + CoA + Eicosapentaenoic acid  (cytosol)
   KEGG R08179; MetaNetX MNXR111751

18. rxn11715, EC 3.1.2.2
   H2O + (4Z,7Z,10Z,13Z,16Z,19Z)-Docosahexaenoyl-CoA -> 2 H+ + CoA + Docosahexaenoic acid  (cytosol)
   KEGG R08180; MetaNetX MNXR111752

19. rxn11716, EC 3.1.2.2
   H2O + gamma-Linolenoyl-CoA -> 2 H+ + CoA + Gamolenic acid  (cytosol)
   KEGG R08181; MetaNetX MNXR111753

20. rxn11717, EC 3.1.2.2
   H2O + 8,11,14-Icosatrienoyl-CoA -> 2 H+ + CoA + 8,11,14-Icosatrienoate  (cytosol)
   KEGG R08182; MetaNetX MNXR111754

21. rxn11718, EC 3.1.2.2
   H2O + Arachidonyl-CoA -> 2 H+ + CoA + Arachidonate  (cytosol)
   KEGG R08183; MetaNetX MNXR111755

22. RXN-9548, EC 3.1.2.14
   H2O + Stearoyl-[acyl-carrier protein] -> H+ + ACP + ocdca  (cytosol)